Water-water cycle in an organism or community that the file does not name (part 58 of 206)
Subsystem of Model Exported from COBRA Toolbox (emilpaulitz/PCM), a genome-scale metabolic model of an organism or community that the file does not name. It holds 4779 reactions and 70 genes.

1346. photosystem II, EC 1.10.3.9
   2 H2O, water [chloroplast] + 4 H+, proton [chloroplast] + 4 Photon [chloroplast] + 2 Plastoquinone-9 [chloroplast] + 0.00847227 prot_G00024 [chloroplast] + 0.00585607 prot_G00137 [chloroplast] + 0.00852701 prot_G00232 [chloroplast] + 0.0043989 prot_G00284 [chloroplast] + 0.00411388 prot_G00503 [chloroplast] + 0.00354605 prot_G00579 [chloroplast] + 0.00334461 prot_G00816 [chloroplast] + 0.00721216 prot_G01079 [chloroplast] + 0.0106338 prot_G01365 [chloroplast] + 0.0118793 prot_G01589 [chloroplast] + 0.0033811 prot_G01684 [chloroplast] + 0.0266649 prot_G01698 [chloroplast] + 0.0167511 prot_G01767 [chloroplast] + 0.0144323 prot_P56761 [chloroplast] + 0.00342562 prot_P56779 [chloroplast] + 0.00150243 prot_P56781 [chloroplast] + 0.0025454 prot_P56782 [chloroplast] + 0.00239724 prot_P56790 [chloroplast] + 0.00163125 prot_P60129 [chloroplast] + 0.00139477 prot_P61839 [chloroplast] + 0.00161446 prot_P62095 [chloroplast] + 0.00152104 prot_P62100 [chloroplast] + 0.00138054 prot_P62109 [chloroplast] + 0.00172321 prot_P62113 [chloroplast] => O2, oxygen [chloroplast] + 4 H+, proton [thylakoidLumen] + 2 Plastoquinol-9 [chloroplast]
   Genes: ATTanz_1_CG10300 and ATTanz_1_CG10540 and ATTanz_1_CG11350 and ATTanz_1_CG11570 and ATTanz_1_1G15490 and ATTanz_1_1G42390 and ATTanz_1_1G59910 and ATTanz_1_1G70640 and ATTanz_1_2G14190 and ATTanz_1_2G29960 and ATTanz_1_3G30260 and ATTanz_1_4G28350 and ATTanz_1_5G66040 and AtCg00070 and AtCg00080 and AtCg00220 and AtCg00270 and AtCg00300 and AtCg00550 and AtCg00560 and AtCg00570 and AtCg00580 and AtCg00690 and AtCg00700

1347. photosystem II, EC 1.10.3.9
   2 H2O, water [chloroplast] + 4 H+, proton [chloroplast] + 4 Photon [chloroplast] + 2 Plastoquinone-9 [chloroplast] + 0.00847227 prot_G00024 [chloroplast] + 0.00585607 prot_G00137 [chloroplast] + 0.00852701 prot_G00232 [chloroplast] + 0.0043989 prot_G00284 [chloroplast] + 0.00411388 prot_G00503 [chloroplast] + 0.00354605 prot_G00579 [chloroplast] + 0.00334461 prot_G00816 [chloroplast] + 0.00747528 prot_G01199 [chloroplast] + 0.0106338 prot_G01365 [chloroplast] + 0.0118793 prot_G01589 [chloroplast] + 0.0033811 prot_G01636 [chloroplast] + 0.0170967 prot_G01639 [chloroplast] + 0.0266649 prot_G01698 [chloroplast] + 0.0144323 prot_P56761 [chloroplast] + 0.00342562 prot_P56779 [chloroplast] + 0.00150243 prot_P56781 [chloroplast] + 0.0025454 prot_P56782 [chloroplast] + 0.00239724 prot_P56790 [chloroplast] + 0.00163125 prot_P60129 [chloroplast] + 0.00139477 prot_P61839 [chloroplast] + 0.00161446 prot_P62095 [chloroplast] + 0.00152104 prot_P62100 [chloroplast] + 0.00138054 prot_P62109 [chloroplast] + 0.00172321 prot_P62113 [chloroplast] => O2, oxygen [chloroplast] + 4 H+, proton [thylakoidLumen] + 2 Plastoquinol-9 [chloroplast]
   Genes: ATTanz_1_CG10300 and ATTanz_1_CG10540 and ATTanz_1_CG10930 and ATTanz_1_CG11040 and ATTanz_1_1G15490 and ATTanz_1_1G42390 and ATTanz_1_1G59910 and ATTanz_1_1G70640 and ATTanz_1_2G14190 and ATTanz_1_2G29960 and ATTanz_1_3G30260 and ATTanz_1_4G14150 and ATTanz_1_5G66040 and AtCg00070 and AtCg00080 and AtCg00220 and AtCg00270 and AtCg00300 and AtCg00550 and AtCg00560 and AtCg00570 and AtCg00580 and AtCg00690 and AtCg00700

1348. photosystem II, EC 1.10.3.9
   2 H2O, water [chloroplast] + 4 H+, proton [chloroplast] + 4 Photon [chloroplast] + 2 Plastoquinone-9 [chloroplast] + 0.00847227 prot_G00024 [chloroplast] + 0.00585607 prot_G00137 [chloroplast] + 0.00852701 prot_G00232 [chloroplast] + 0.0043989 prot_G00284 [chloroplast] + 0.00411388 prot_G00503 [chloroplast] + 0.00354605 prot_G00579 [chloroplast] + 0.00334461 prot_G00816 [chloroplast] + 0.00747528 prot_G01199 [chloroplast] + 0.0106338 prot_G01365 [chloroplast] + 0.0033811 prot_G01636 [chloroplast] + 0.0118793 prot_G01706 [chloroplast] + 0.0170967 prot_G01717 [chloroplast] + 0.014829 prot_G01779 [chloroplast] + 0.0144323 prot_P56761 [chloroplast] + 0.00342562 prot_P56779 [chloroplast] + 0.00150243 prot_P56781 [chloroplast] + 0.0025454 prot_P56782 [chloroplast] + 0.00239724 prot_P56790 [chloroplast] + 0.00163125 prot_P60129 [chloroplast] + 0.00139477 prot_P61839 [chloroplast] + 0.00161446 prot_P62095 [chloroplast] + 0.00152104 prot_P62100 [chloroplast] + 0.00138054 prot_P62109 [chloroplast] + 0.00172321 prot_P62113 [chloroplast] => O2, oxygen [chloroplast] + 4 H+, proton [thylakoidLumen] + 2 Plastoquinol-9 [chloroplast]
   Genes: ATTanz_1_CG10190 and ATTanz_1_CG10430 and ATTanz_1_CG11040 and ATTanz_1_CG11150 and ATTanz_1_1G15490 and ATTanz_1_1G42390 and ATTanz_1_1G59910 and ATTanz_1_1G70640 and ATTanz_1_2G14190 and ATTanz_1_2G29960 and ATTanz_1_3G30260 and ATTanz_1_4G14150 and ATTanz_1_5G66040 and AtCg00070 and AtCg00080 and AtCg00220 and AtCg00270 and AtCg00300 and AtCg00550 and AtCg00560 and AtCg00570 and AtCg00580 and AtCg00690 and AtCg00700

1349. photosystem II, EC 1.10.3.9
   2 H2O, water [chloroplast] + 4 H+, proton [chloroplast] + 4 Photon [chloroplast] + 2 Plastoquinone-9 [chloroplast] + 0.00847227 prot_G00024 [chloroplast] + 0.00585607 prot_G00137 [chloroplast] + 0.00852701 prot_G00232 [chloroplast] + 0.0043989 prot_G00284 [chloroplast] + 0.00411388 prot_G00503 [chloroplast] + 0.00354605 prot_G00579 [chloroplast] + 0.00334461 prot_G00816 [chloroplast] + 0.00747528 prot_G01199 [chloroplast] + 0.0106338 prot_G01365 [chloroplast] + 0.0170967 prot_G01601 [chloroplast] + 0.0118793 prot_G01706 [chloroplast] + 0.0033811 prot_G01740 [chloroplast] + 0.014829 prot_G01779 [chloroplast] + 0.0144323 prot_P56761 [chloroplast] + 0.00342562 prot_P56779 [chloroplast] + 0.00150243 prot_P56781 [chloroplast] + 0.0025454 prot_P56782 [chloroplast] + 0.00239724 prot_P56790 [chloroplast] + 0.00163125 prot_P60129 [chloroplast] + 0.00139477 prot_P61839 [chloroplast] + 0.00161446 prot_P62095 [chloroplast] + 0.00152104 prot_P62100 [chloroplast] + 0.00138054 prot_P62109 [chloroplast] + 0.00172321 prot_P62113 [chloroplast] => O2, oxygen [chloroplast] + 4 H+, proton [thylakoidLumen] + 2 Plastoquinol-9 [chloroplast]
   Genes: ATTanz_1_CG10190 and ATTanz_1_CG10430 and ATTanz_1_CG11030 and ATTanz_1_CG11160 and ATTanz_1_1G15490 and ATTanz_1_1G42390 and ATTanz_1_1G59910 and ATTanz_1_1G70640 and ATTanz_1_2G14190 and ATTanz_1_2G29960 and ATTanz_1_3G30260 and ATTanz_1_4G14150 and ATTanz_1_5G66040 and AtCg00070 and AtCg00080 and AtCg00220 and AtCg00270 and AtCg00300 and AtCg00550 and AtCg00560 and AtCg00570 and AtCg00580 and AtCg00690 and AtCg00700

1350. photosystem II, EC 1.10.3.9
   2 H2O, water [chloroplast] + 4 H+, proton [chloroplast] + 4 Photon [chloroplast] + 2 Plastoquinone-9 [chloroplast] + 0.00847227 prot_G00024 [chloroplast] + 0.00585607 prot_G00137 [chloroplast] + 0.00852701 prot_G00232 [chloroplast] + 0.0043989 prot_G00284 [chloroplast] + 0.00411388 prot_G00503 [chloroplast] + 0.00354605 prot_G00579 [chloroplast] + 0.00334461 prot_G00816 [chloroplast] + 0.00747528 prot_G01199 [chloroplast] + 0.0106338 prot_G01365 [chloroplast] + 0.0033811 prot_G01568 [chloroplast] + 0.0170967 prot_G01673 [chloroplast] + 0.0118793 prot_G01706 [chloroplast] + 0.014829 prot_G01779 [chloroplast] + 0.0144323 prot_P56761 [chloroplast] + 0.00342562 prot_P56779 [chloroplast] + 0.00150243 prot_P56781 [chloroplast] + 0.0025454 prot_P56782 [chloroplast] + 0.00239724 prot_P56790 [chloroplast] + 0.00163125 prot_P60129 [chloroplast] + 0.00139477 prot_P61839 [chloroplast] + 0.00161446 prot_P62095 [chloroplast] + 0.00152104 prot_P62100 [chloroplast] + 0.00138054 prot_P62109 [chloroplast] + 0.00172321 prot_P62113 [chloroplast] => O2, oxygen [chloroplast] + 4 H+, proton [thylakoidLumen] + 2 Plastoquinol-9 [chloroplast]
   Genes: ATTanz_1_CG10190 and ATTanz_1_CG10430 and ATTanz_1_CG10940 and ATTanz_1_CG11250 and ATTanz_1_1G15490 and ATTanz_1_1G42390 and ATTanz_1_1G59910 and ATTanz_1_1G70640 and ATTanz_1_2G14190 and ATTanz_1_2G29960 and ATTanz_1_3G30260 and ATTanz_1_4G14150 and ATTanz_1_5G66040 and AtCg00070 and AtCg00080 and AtCg00220 and AtCg00270 and AtCg00300 and AtCg00550 and AtCg00560 and AtCg00570 and AtCg00580 and AtCg00690 and AtCg00700

1351. photosystem II, EC 1.10.3.9
   2 H2O, water [chloroplast] + 4 H+, proton [chloroplast] + 4 Photon [chloroplast] + 2 Plastoquinone-9 [chloroplast] + 0.00847227 prot_G00024 [chloroplast] + 0.00585607 prot_G00137 [chloroplast] + 0.00852701 prot_G00232 [chloroplast] + 0.0043989 prot_G00284 [chloroplast] + 0.00411388 prot_G00503 [chloroplast] + 0.00354605 prot_G00579 [chloroplast] + 0.00334461 prot_G00816 [chloroplast] + 0.00747528 prot_G01199 [chloroplast] + 0.0106338 prot_G01365 [chloroplast] + 0.0170967 prot_G01639 [chloroplast] + 0.0033811 prot_G01664 [chloroplast] + 0.0118793 prot_G01706 [chloroplast] + 0.014829 prot_G01779 [chloroplast] + 0.0144323 prot_P56761 [chloroplast] + 0.00342562 prot_P56779 [chloroplast] + 0.00150243 prot_P56781 [chloroplast] + 0.0025454 prot_P56782 [chloroplast] + 0.00239724 prot_P56790 [chloroplast] + 0.00163125 prot_P60129 [chloroplast] + 0.00139477 prot_P61839 [chloroplast] + 0.00161446 prot_P62095 [chloroplast] + 0.00152104 prot_P62100 [chloroplast] + 0.00138054 prot_P62109 [chloroplast] + 0.00172321 prot_P62113 [chloroplast] => O2, oxygen [chloroplast] + 4 H+, proton [thylakoidLumen] + 2 Plastoquinol-9 [chloroplast]
   Genes: ATTanz_1_CG10190 and ATTanz_1_CG10430 and ATTanz_1_CG10930 and ATTanz_1_CG11260 and ATTanz_1_1G15490 and ATTanz_1_1G42390 and ATTanz_1_1G59910 and ATTanz_1_1G70640 and ATTanz_1_2G14190 and ATTanz_1_2G29960 and ATTanz_1_3G30260 and ATTanz_1_4G14150 and ATTanz_1_5G66040 and AtCg00070 and AtCg00080 and AtCg00220 and AtCg00270 and AtCg00300 and AtCg00550 and AtCg00560 and AtCg00570 and AtCg00580 and AtCg00690 and AtCg00700

1352. photosystem II, EC 1.10.3.9
   2 H2O, water [chloroplast] + 4 H+, proton [chloroplast] + 4 Photon [chloroplast] + 2 Plastoquinone-9 [chloroplast] + 0.00847227 prot_G00024 [chloroplast] + 0.00585607 prot_G00137 [chloroplast] + 0.00852701 prot_G00232 [chloroplast] + 0.0043989 prot_G00284 [chloroplast] + 0.00411388 prot_G00503 [chloroplast] + 0.00354605 prot_G00579 [chloroplast] + 0.00334461 prot_G00816 [chloroplast] + 0.00747528 prot_G01199 [chloroplast] + 0.0106338 prot_G01365 [chloroplast] + 0.0162694 prot_G01576 [chloroplast] + 0.0118793 prot_G01706 [chloroplast] + 0.0033811 prot_G01722 [chloroplast] + 0.014829 prot_G01779 [chloroplast] + 0.0144323 prot_P56761 [chloroplast] + 0.00342562 prot_P56779 [chloroplast] + 0.00150243 prot_P56781 [chloroplast] + 0.0025454 prot_P56782 [chloroplast] + 0.00239724 prot_P56790 [chloroplast] + 0.00163125 prot_P60129 [chloroplast] + 0.00139477 prot_P61839 [chloroplast] + 0.00161446 prot_P62095 [chloroplast] + 0.00152104 prot_P62100 [chloroplast] + 0.00138054 prot_P62109 [chloroplast] + 0.00172321 prot_P62113 [chloroplast] => O2, oxygen [chloroplast] + 4 H+, proton [thylakoidLumen] + 2 Plastoquinol-9 [chloroplast]
   Genes: ATTanz_1_CG10190 and ATTanz_1_CG10430 and ATTanz_1_CG10730 and ATTanz_1_CG11460 and ATTanz_1_1G15490 and ATTanz_1_1G42390 and ATTanz_1_1G59910 and ATTanz_1_1G70640 and ATTanz_1_2G14190 and ATTanz_1_2G29960 and ATTanz_1_3G30260 and ATTanz_1_4G14150 and ATTanz_1_5G66040 and AtCg00070 and AtCg00080 and AtCg00220 and AtCg00270 and AtCg00300 and AtCg00550 and AtCg00560 and AtCg00570 and AtCg00580 and AtCg00690 and AtCg00700

1353. photosystem II, EC 1.10.3.9
   2 H2O, water [chloroplast] + 4 H+, proton [chloroplast] + 4 Photon [chloroplast] + 2 Plastoquinone-9 [chloroplast] + 0.00847227 prot_G00024 [chloroplast] + 0.00585607 prot_G00137 [chloroplast] + 0.00852701 prot_G00232 [chloroplast] + 0.0043989 prot_G00284 [chloroplast] + 0.00411388 prot_G00503 [chloroplast] + 0.00354605 prot_G00579 [chloroplast] + 0.00334461 prot_G00816 [chloroplast] + 0.00747528 prot_G01199 [chloroplast] + 0.0106338 prot_G01365 [chloroplast] + 0.0118793 prot_G01589 [chloroplast] + 0.0170967 prot_G01601 [chloroplast] + 0.0033811 prot_G01636 [chloroplast] + 0.014829 prot_G01779 [chloroplast] + 0.0144323 prot_P56761 [chloroplast] + 0.00342562 prot_P56779 [chloroplast] + 0.00150243 prot_P56781 [chloroplast] + 0.0025454 prot_P56782 [chloroplast] + 0.00239724 prot_P56790 [chloroplast] + 0.00163125 prot_P60129 [chloroplast] + 0.00139477 prot_P61839 [chloroplast] + 0.00161446 prot_P62095 [chloroplast] + 0.00152104 prot_P62100 [chloroplast] + 0.00138054 prot_P62109 [chloroplast] + 0.00172321 prot_P62113 [chloroplast] => O2, oxygen [chloroplast] + 4 H+, proton [thylakoidLumen] + 2 Plastoquinol-9 [chloroplast]
   Genes: ATTanz_1_CG10300 and ATTanz_1_CG10430 and ATTanz_1_CG11030 and ATTanz_1_CG11040 and ATTanz_1_1G15490 and ATTanz_1_1G42390 and ATTanz_1_1G59910 and ATTanz_1_1G70640 and ATTanz_1_2G14190 and ATTanz_1_2G29960 and ATTanz_1_3G30260 and ATTanz_1_4G14150 and ATTanz_1_5G66040 and AtCg00070 and AtCg00080 and AtCg00220 and AtCg00270 and AtCg00300 and AtCg00550 and AtCg00560 and AtCg00570 and AtCg00580 and AtCg00690 and AtCg00700

1354. photosystem II, EC 1.10.3.9
   2 H2O, water [chloroplast] + 4 H+, proton [chloroplast] + 4 Photon [chloroplast] + 2 Plastoquinone-9 [chloroplast] + 0.00847227 prot_G00024 [chloroplast] + 0.00585607 prot_G00137 [chloroplast] + 0.00852701 prot_G00232 [chloroplast] + 0.0043989 prot_G00284 [chloroplast] + 0.00411388 prot_G00503 [chloroplast] + 0.00354605 prot_G00579 [chloroplast] + 0.00334461 prot_G00816 [chloroplast] + 0.00747528 prot_G01199 [chloroplast] + 0.0106338 prot_G01365 [chloroplast] + 0.0170967 prot_G01601 [chloroplast] + 0.0033811 prot_G01636 [chloroplast] + 0.0266649 prot_G01698 [chloroplast] + 0.0118793 prot_G01706 [chloroplast] + 0.0144323 prot_P56761 [chloroplast] + 0.00342562 prot_P56779 [chloroplast] + 0.00150243 prot_P56781 [chloroplast] + 0.0025454 prot_P56782 [chloroplast] + 0.00239724 prot_P56790 [chloroplast] + 0.00163125 prot_P60129 [chloroplast] + 0.00139477 prot_P61839 [chloroplast] + 0.00161446 prot_P62095 [chloroplast] + 0.00152104 prot_P62100 [chloroplast] + 0.00138054 prot_P62109 [chloroplast] + 0.00172321 prot_P62113 [chloroplast] => O2, oxygen [chloroplast] + 4 H+, proton [thylakoidLumen] + 2 Plastoquinol-9 [chloroplast]
   Genes: ATTanz_1_CG10190 and ATTanz_1_CG10540 and ATTanz_1_CG11030 and ATTanz_1_CG11040 and ATTanz_1_1G15490 and ATTanz_1_1G42390 and ATTanz_1_1G59910 and ATTanz_1_1G70640 and ATTanz_1_2G14190 and ATTanz_1_2G29960 and ATTanz_1_3G30260 and ATTanz_1_4G14150 and ATTanz_1_5G66040 and AtCg00070 and AtCg00080 and AtCg00220 and AtCg00270 and AtCg00300 and AtCg00550 and AtCg00560 and AtCg00570 and AtCg00580 and AtCg00690 and AtCg00700

1355. photosystem II, EC 1.10.3.9
   2 H2O, water [chloroplast] + 4 H+, proton [chloroplast] + 4 Photon [chloroplast] + 2 Plastoquinone-9 [chloroplast] + 0.00847227 prot_G00024 [chloroplast] + 0.00585607 prot_G00137 [chloroplast] + 0.00852701 prot_G00232 [chloroplast] + 0.0043989 prot_G00284 [chloroplast] + 0.00411388 prot_G00503 [chloroplast] + 0.00354605 prot_G00579 [chloroplast] + 0.00334461 prot_G00816 [chloroplast] + 0.00747528 prot_G01199 [chloroplast] + 0.0106338 prot_G01365 [chloroplast] + 0.0118793 prot_G01575 [chloroplast] + 0.0266649 prot_G01619 [chloroplast] + 0.0033811 prot_G01636 [chloroplast] + 0.0170967 prot_G01717 [chloroplast] + 0.0144323 prot_P56761 [chloroplast] + 0.00342562 prot_P56779 [chloroplast] + 0.00150243 prot_P56781 [chloroplast] + 0.0025454 prot_P56782 [chloroplast] + 0.00239724 prot_P56790 [chloroplast] + 0.00163125 prot_P60129 [chloroplast] + 0.00139477 prot_P61839 [chloroplast] + 0.00161446 prot_P62095 [chloroplast] + 0.00152104 prot_P62100 [chloroplast] + 0.00138054 prot_P62109 [chloroplast] + 0.00172321 prot_P62113 [chloroplast] => O2, oxygen [chloroplast] + 4 H+, proton [thylakoidLumen] + 2 Plastoquinol-9 [chloroplast]
   Genes: ATTanz_1_CG10110 and ATTanz_1_CG10500 and ATTanz_1_CG11040 and ATTanz_1_CG11150 and ATTanz_1_1G15490 and ATTanz_1_1G42390 and ATTanz_1_1G59910 and ATTanz_1_1G70640 and ATTanz_1_2G14190 and ATTanz_1_2G29960 and ATTanz_1_3G30260 and ATTanz_1_4G14150 and ATTanz_1_5G66040 and AtCg00070 and AtCg00080 and AtCg00220 and AtCg00270 and AtCg00300 and AtCg00550 and AtCg00560 and AtCg00570 and AtCg00580 and AtCg00690 and AtCg00700

1356. photosystem II, EC 1.10.3.9
   2 H2O, water [chloroplast] + 4 H+, proton [chloroplast] + 4 Photon [chloroplast] + 2 Plastoquinone-9 [chloroplast] + 0.00847227 prot_G00024 [chloroplast] + 0.00585607 prot_G00137 [chloroplast] + 0.00852701 prot_G00232 [chloroplast] + 0.0043989 prot_G00284 [chloroplast] + 0.00411388 prot_G00503 [chloroplast] + 0.00354605 prot_G00579 [chloroplast] + 0.00334461 prot_G00816 [chloroplast] + 0.00747528 prot_G01199 [chloroplast] + 0.0106338 prot_G01365 [chloroplast] + 0.0118793 prot_G01575 [chloroplast] + 0.0170967 prot_G01601 [chloroplast] + 0.0266649 prot_G01619 [chloroplast] + 0.0033811 prot_G01740 [chloroplast] + 0.0144323 prot_P56761 [chloroplast] + 0.00342562 prot_P56779 [chloroplast] + 0.00150243 prot_P56781 [chloroplast] + 0.0025454 prot_P56782 [chloroplast] + 0.00239724 prot_P56790 [chloroplast] + 0.00163125 prot_P60129 [chloroplast] + 0.00139477 prot_P61839 [chloroplast] + 0.00161446 prot_P62095 [chloroplast] + 0.00152104 prot_P62100 [chloroplast] + 0.00138054 prot_P62109 [chloroplast] + 0.00172321 prot_P62113 [chloroplast] => O2, oxygen [chloroplast] + 4 H+, proton [thylakoidLumen] + 2 Plastoquinol-9 [chloroplast]
   Genes: ATTanz_1_CG10110 and ATTanz_1_CG10500 and ATTanz_1_CG11030 and ATTanz_1_CG11160 and ATTanz_1_1G15490 and ATTanz_1_1G42390 and ATTanz_1_1G59910 and ATTanz_1_1G70640 and ATTanz_1_2G14190 and ATTanz_1_2G29960 and ATTanz_1_3G30260 and ATTanz_1_4G14150 and ATTanz_1_5G66040 and AtCg00070 and AtCg00080 and AtCg00220 and AtCg00270 and AtCg00300 and AtCg00550 and AtCg00560 and AtCg00570 and AtCg00580 and AtCg00690 and AtCg00700

1357. photosystem II, EC 1.10.3.9
   2 H2O, water [chloroplast] + 4 H+, proton [chloroplast] + 4 Photon [chloroplast] + 2 Plastoquinone-9 [chloroplast] + 0.00847227 prot_G00024 [chloroplast] + 0.00585607 prot_G00137 [chloroplast] + 0.00852701 prot_G00232 [chloroplast] + 0.0043989 prot_G00284 [chloroplast] + 0.00411388 prot_G00503 [chloroplast] + 0.00354605 prot_G00579 [chloroplast] + 0.00334461 prot_G00816 [chloroplast] + 0.00721216 prot_G01079 [chloroplast] + 0.0106338 prot_G01365 [chloroplast] + 0.0118793 prot_G01589 [chloroplast] + 0.0266649 prot_G01698 [chloroplast] + 0.0033811 prot_G01722 [chloroplast] + 0.0170967 prot_G01731 [chloroplast] + 0.0144323 prot_P56761 [chloroplast] + 0.00342562 prot_P56779 [chloroplast] + 0.00150243 prot_P56781 [chloroplast] + 0.0025454 prot_P56782 [chloroplast] + 0.00239724 prot_P56790 [chloroplast] + 0.00163125 prot_P60129 [chloroplast] + 0.00139477 prot_P61839 [chloroplast] + 0.00161446 prot_P62095 [chloroplast] + 0.00152104 prot_P62100 [chloroplast] + 0.00138054 prot_P62109 [chloroplast] + 0.00172321 prot_P62113 [chloroplast] => O2, oxygen [chloroplast] + 4 H+, proton [thylakoidLumen] + 2 Plastoquinol-9 [chloroplast]
   Genes: ATTanz_1_CG10300 and ATTanz_1_CG10540 and ATTanz_1_CG11450 and ATTanz_1_CG11460 and ATTanz_1_1G15490 and ATTanz_1_1G42390 and ATTanz_1_1G59910 and ATTanz_1_1G70640 and ATTanz_1_2G14190 and ATTanz_1_2G29960 and ATTanz_1_3G30260 and ATTanz_1_4G28350 and ATTanz_1_5G66040 and AtCg00070 and AtCg00080 and AtCg00220 and AtCg00270 and AtCg00300 and AtCg00550 and AtCg00560 and AtCg00570 and AtCg00580 and AtCg00690 and AtCg00700

1358. photosystem II, EC 1.10.3.9
   2 H2O, water [chloroplast] + 4 H+, proton [chloroplast] + 4 Photon [chloroplast] + 2 Plastoquinone-9 [chloroplast] + 0.00847227 prot_G00024 [chloroplast] + 0.00585607 prot_G00137 [chloroplast] + 0.00852701 prot_G00232 [chloroplast] + 0.0043989 prot_G00284 [chloroplast] + 0.00411388 prot_G00503 [chloroplast] + 0.00354605 prot_G00579 [chloroplast] + 0.00334461 prot_G00816 [chloroplast] + 0.00747528 prot_G01199 [chloroplast] + 0.0106338 prot_G01365 [chloroplast] + 0.0033811 prot_G01568 [chloroplast] + 0.0118793 prot_G01575 [chloroplast] + 0.0266649 prot_G01619 [chloroplast] + 0.0170967 prot_G01673 [chloroplast] + 0.0144323 prot_P56761 [chloroplast] + 0.00342562 prot_P56779 [chloroplast] + 0.00150243 prot_P56781 [chloroplast] + 0.0025454 prot_P56782 [chloroplast] + 0.00239724 prot_P56790 [chloroplast] + 0.00163125 prot_P60129 [chloroplast] + 0.00139477 prot_P61839 [chloroplast] + 0.00161446 prot_P62095 [chloroplast] + 0.00152104 prot_P62100 [chloroplast] + 0.00138054 prot_P62109 [chloroplast] + 0.00172321 prot_P62113 [chloroplast] => O2, oxygen [chloroplast] + 4 H+, proton [thylakoidLumen] + 2 Plastoquinol-9 [chloroplast]
   Genes: ATTanz_1_CG10110 and ATTanz_1_CG10500 and ATTanz_1_CG10940 and ATTanz_1_CG11250 and ATTanz_1_1G15490 and ATTanz_1_1G42390 and ATTanz_1_1G59910 and ATTanz_1_1G70640 and ATTanz_1_2G14190 and ATTanz_1_2G29960 and ATTanz_1_3G30260 and ATTanz_1_4G14150 and ATTanz_1_5G66040 and AtCg00070 and AtCg00080 and AtCg00220 and AtCg00270 and AtCg00300 and AtCg00550 and AtCg00560 and AtCg00570 and AtCg00580 and AtCg00690 and AtCg00700

1359. photosystem II, EC 1.10.3.9
   2 H2O, water [chloroplast] + 4 H+, proton [chloroplast] + 4 Photon [chloroplast] + 2 Plastoquinone-9 [chloroplast] + 0.00847227 prot_G00024 [chloroplast] + 0.00585607 prot_G00137 [chloroplast] + 0.00852701 prot_G00232 [chloroplast] + 0.0043989 prot_G00284 [chloroplast] + 0.00411388 prot_G00503 [chloroplast] + 0.00354605 prot_G00579 [chloroplast] + 0.00334461 prot_G00816 [chloroplast] + 0.00747528 prot_G01199 [chloroplast] + 0.0106338 prot_G01365 [chloroplast] + 0.0118793 prot_G01575 [chloroplast] + 0.0266649 prot_G01619 [chloroplast] + 0.0170967 prot_G01639 [chloroplast] + 0.0033811 prot_G01664 [chloroplast] + 0.0144323 prot_P56761 [chloroplast] + 0.00342562 prot_P56779 [chloroplast] + 0.00150243 prot_P56781 [chloroplast] + 0.0025454 prot_P56782 [chloroplast] + 0.00239724 prot_P56790 [chloroplast] + 0.00163125 prot_P60129 [chloroplast] + 0.00139477 prot_P61839 [chloroplast] + 0.00161446 prot_P62095 [chloroplast] + 0.00152104 prot_P62100 [chloroplast] + 0.00138054 prot_P62109 [chloroplast] + 0.00172321 prot_P62113 [chloroplast] => O2, oxygen [chloroplast] + 4 H+, proton [thylakoidLumen] + 2 Plastoquinol-9 [chloroplast]
   Genes: ATTanz_1_CG10110 and ATTanz_1_CG10500 and ATTanz_1_CG10930 and ATTanz_1_CG11260 and ATTanz_1_1G15490 and ATTanz_1_1G42390 and ATTanz_1_1G59910 and ATTanz_1_1G70640 and ATTanz_1_2G14190 and ATTanz_1_2G29960 and ATTanz_1_3G30260 and ATTanz_1_4G14150 and ATTanz_1_5G66040 and AtCg00070 and AtCg00080 and AtCg00220 and AtCg00270 and AtCg00300 and AtCg00550 and AtCg00560 and AtCg00570 and AtCg00580 and AtCg00690 and AtCg00700

1360. photosystem II, EC 1.10.3.9
   2 H2O, water [chloroplast] + 4 H+, proton [chloroplast] + 4 Photon [chloroplast] + 2 Plastoquinone-9 [chloroplast] + 0.00847227 prot_G00024 [chloroplast] + 0.00585607 prot_G00137 [chloroplast] + 0.00852701 prot_G00232 [chloroplast] + 0.0043989 prot_G00284 [chloroplast] + 0.00411388 prot_G00503 [chloroplast] + 0.00354605 prot_G00579 [chloroplast] + 0.00334461 prot_G00816 [chloroplast] + 0.00747528 prot_G01199 [chloroplast] + 0.0106338 prot_G01365 [chloroplast] + 0.0118793 prot_G01575 [chloroplast] + 0.0162694 prot_G01576 [chloroplast] + 0.0266649 prot_G01619 [chloroplast] + 0.0033811 prot_G01722 [chloroplast] + 0.0144323 prot_P56761 [chloroplast] + 0.00342562 prot_P56779 [chloroplast] + 0.00150243 prot_P56781 [chloroplast] + 0.0025454 prot_P56782 [chloroplast] + 0.00239724 prot_P56790 [chloroplast] + 0.00163125 prot_P60129 [chloroplast] + 0.00139477 prot_P61839 [chloroplast] + 0.00161446 prot_P62095 [chloroplast] + 0.00152104 prot_P62100 [chloroplast] + 0.00138054 prot_P62109 [chloroplast] + 0.00172321 prot_P62113 [chloroplast] => O2, oxygen [chloroplast] + 4 H+, proton [thylakoidLumen] + 2 Plastoquinol-9 [chloroplast]
   Genes: ATTanz_1_CG10110 and ATTanz_1_CG10500 and ATTanz_1_CG10730 and ATTanz_1_CG11460 and ATTanz_1_1G15490 and ATTanz_1_1G42390 and ATTanz_1_1G59910 and ATTanz_1_1G70640 and ATTanz_1_2G14190 and ATTanz_1_2G29960 and ATTanz_1_3G30260 and ATTanz_1_4G14150 and ATTanz_1_5G66040 and AtCg00070 and AtCg00080 and AtCg00220 and AtCg00270 and AtCg00300 and AtCg00550 and AtCg00560 and AtCg00570 and AtCg00580 and AtCg00690 and AtCg00700

1361. photosystem II, EC 1.10.3.9
   2 H2O, water [chloroplast] + 4 H+, proton [chloroplast] + 4 Photon [chloroplast] + 2 Plastoquinone-9 [chloroplast] + 0.00847227 prot_G00024 [chloroplast] + 0.00585607 prot_G00137 [chloroplast] + 0.00852701 prot_G00232 [chloroplast] + 0.0043989 prot_G00284 [chloroplast] + 0.00411388 prot_G00503 [chloroplast] + 0.00354605 prot_G00579 [chloroplast] + 0.00334461 prot_G00816 [chloroplast] + 0.00747528 prot_G01199 [chloroplast] + 0.0106338 prot_G01365 [chloroplast] + 0.0162694 prot_G01576 [chloroplast] + 0.0106965 prot_G01588 [chloroplast] + 0.0266649 prot_G01698 [chloroplast] + 0.0033811 prot_G01740 [chloroplast] + 0.0144323 prot_P56761 [chloroplast] + 0.00342562 prot_P56779 [chloroplast] + 0.00150243 prot_P56781 [chloroplast] + 0.0025454 prot_P56782 [chloroplast] + 0.00239724 prot_P56790 [chloroplast] + 0.00163125 prot_P60129 [chloroplast] + 0.00139477 prot_P61839 [chloroplast] + 0.00161446 prot_P62095 [chloroplast] + 0.00152104 prot_P62100 [chloroplast] + 0.00138054 prot_P62109 [chloroplast] + 0.00172321 prot_P62113 [chloroplast] => O2, oxygen [chloroplast] + 4 H+, proton [thylakoidLumen] + 2 Plastoquinol-9 [chloroplast]
   Genes: ATTanz_1_CG10360 and ATTanz_1_CG10540 and ATTanz_1_CG10730 and ATTanz_1_CG11160 and ATTanz_1_1G15490 and ATTanz_1_1G42390 and ATTanz_1_1G59910 and ATTanz_1_1G70640 and ATTanz_1_2G14190 and ATTanz_1_2G29960 and ATTanz_1_3G30260 and ATTanz_1_4G14150 and ATTanz_1_5G66040 and AtCg00070 and AtCg00080 and AtCg00220 and AtCg00270 and AtCg00300 and AtCg00550 and AtCg00560 and AtCg00570 and AtCg00580 and AtCg00690 and AtCg00700

1362. photosystem II, EC 1.10.3.9
   2 H2O, water [chloroplast] + 4 H+, proton [chloroplast] + 4 Photon [chloroplast] + 2 Plastoquinone-9 [chloroplast] + 0.00847227 prot_G00024 [chloroplast] + 0.00585607 prot_G00137 [chloroplast] + 0.00852701 prot_G00232 [chloroplast] + 0.0043989 prot_G00284 [chloroplast] + 0.00411388 prot_G00503 [chloroplast] + 0.00354605 prot_G00579 [chloroplast] + 0.00334461 prot_G00816 [chloroplast] + 0.00747528 prot_G01199 [chloroplast] + 0.0106338 prot_G01365 [chloroplast] + 0.0162694 prot_G01576 [chloroplast] + 0.0118793 prot_G01589 [chloroplast] + 0.0266649 prot_G01619 [chloroplast] + 0.0033811 prot_G01664 [chloroplast] + 0.0144323 prot_P56761 [chloroplast] + 0.00342562 prot_P56779 [chloroplast] + 0.00150243 prot_P56781 [chloroplast] + 0.0025454 prot_P56782 [chloroplast] + 0.00239724 prot_P56790 [chloroplast] + 0.00163125 prot_P60129 [chloroplast] + 0.00139477 prot_P61839 [chloroplast] + 0.00161446 prot_P62095 [chloroplast] + 0.00152104 prot_P62100 [chloroplast] + 0.00138054 prot_P62109 [chloroplast] + 0.00172321 prot_P62113 [chloroplast] => O2, oxygen [chloroplast] + 4 H+, proton [thylakoidLumen] + 2 Plastoquinol-9 [chloroplast]
   Genes: ATTanz_1_CG10300 and ATTanz_1_CG10500 and ATTanz_1_CG10730 and ATTanz_1_CG11260 and ATTanz_1_1G15490 and ATTanz_1_1G42390 and ATTanz_1_1G59910 and ATTanz_1_1G70640 and ATTanz_1_2G14190 and ATTanz_1_2G29960 and ATTanz_1_3G30260 and ATTanz_1_4G14150 and ATTanz_1_5G66040 and AtCg00070 and AtCg00080 and AtCg00220 and AtCg00270 and AtCg00300 and AtCg00550 and AtCg00560 and AtCg00570 and AtCg00580 and AtCg00690 and AtCg00700

1363. photosystem II, EC 1.10.3.9
   2 H2O, water [chloroplast] + 4 H+, proton [chloroplast] + 4 Photon [chloroplast] + 2 Plastoquinone-9 [chloroplast] + 0.00847227 prot_G00024 [chloroplast] + 0.00585607 prot_G00137 [chloroplast] + 0.00852701 prot_G00232 [chloroplast] + 0.0043989 prot_G00284 [chloroplast] + 0.00411388 prot_G00503 [chloroplast] + 0.00354605 prot_G00579 [chloroplast] + 0.00334461 prot_G00816 [chloroplast] + 0.00747528 prot_G01199 [chloroplast] + 0.0106338 prot_G01365 [chloroplast] + 0.0033811 prot_G01568 [chloroplast] + 0.0118793 prot_G01575 [chloroplast] + 0.0266649 prot_G01696 [chloroplast] + 0.0170967 prot_G01717 [chloroplast] + 0.0144323 prot_P56761 [chloroplast] + 0.00342562 prot_P56779 [chloroplast] + 0.00150243 prot_P56781 [chloroplast] + 0.0025454 prot_P56782 [chloroplast] + 0.00239724 prot_P56790 [chloroplast] + 0.00163125 prot_P60129 [chloroplast] + 0.00139477 prot_P61839 [chloroplast] + 0.00161446 prot_P62095 [chloroplast] + 0.00152104 prot_P62100 [chloroplast] + 0.00138054 prot_P62109 [chloroplast] + 0.00172321 prot_P62113 [chloroplast] => O2, oxygen [chloroplast] + 4 H+, proton [thylakoidLumen] + 2 Plastoquinol-9 [chloroplast]
   Genes: ATTanz_1_CG10110 and ATTanz_1_CG10590 and ATTanz_1_CG10940 and ATTanz_1_CG11150 and ATTanz_1_1G15490 and ATTanz_1_1G42390 and ATTanz_1_1G59910 and ATTanz_1_1G70640 and ATTanz_1_2G14190 and ATTanz_1_2G29960 and ATTanz_1_3G30260 and ATTanz_1_4G14150 and ATTanz_1_5G66040 and AtCg00070 and AtCg00080 and AtCg00220 and AtCg00270 and AtCg00300 and AtCg00550 and AtCg00560 and AtCg00570 and AtCg00580 and AtCg00690 and AtCg00700

1364. photosystem II, EC 1.10.3.9
   2 H2O, water [chloroplast] + 4 H+, proton [chloroplast] + 4 Photon [chloroplast] + 2 Plastoquinone-9 [chloroplast] + 0.00847227 prot_G00024 [chloroplast] + 0.00585607 prot_G00137 [chloroplast] + 0.00852701 prot_G00232 [chloroplast] + 0.0043989 prot_G00284 [chloroplast] + 0.00411388 prot_G00503 [chloroplast] + 0.00354605 prot_G00579 [chloroplast] + 0.00334461 prot_G00816 [chloroplast] + 0.00747528 prot_G01199 [chloroplast] + 0.0106338 prot_G01365 [chloroplast] + 0.0118793 prot_G01575 [chloroplast] + 0.0170967 prot_G01639 [chloroplast] + 0.0266649 prot_G01696 [chloroplast] + 0.0033811 prot_G01740 [chloroplast] + 0.0144323 prot_P56761 [chloroplast] + 0.00342562 prot_P56779 [chloroplast] + 0.00150243 prot_P56781 [chloroplast] + 0.0025454 prot_P56782 [chloroplast] + 0.00239724 prot_P56790 [chloroplast] + 0.00163125 prot_P60129 [chloroplast] + 0.00139477 prot_P61839 [chloroplast] + 0.00161446 prot_P62095 [chloroplast] + 0.00152104 prot_P62100 [chloroplast] + 0.00138054 prot_P62109 [chloroplast] + 0.00172321 prot_P62113 [chloroplast] => O2, oxygen [chloroplast] + 4 H+, proton [thylakoidLumen] + 2 Plastoquinol-9 [chloroplast]
   Genes: ATTanz_1_CG10110 and ATTanz_1_CG10590 and ATTanz_1_CG10930 and ATTanz_1_CG11160 and ATTanz_1_1G15490 and ATTanz_1_1G42390 and ATTanz_1_1G59910 and ATTanz_1_1G70640 and ATTanz_1_2G14190 and ATTanz_1_2G29960 and ATTanz_1_3G30260 and ATTanz_1_4G14150 and ATTanz_1_5G66040 and AtCg00070 and AtCg00080 and AtCg00220 and AtCg00270 and AtCg00300 and AtCg00550 and AtCg00560 and AtCg00570 and AtCg00580 and AtCg00690 and AtCg00700

1365. photosystem II, EC 1.10.3.9
   2 H2O, water [chloroplast] + 4 H+, proton [chloroplast] + 4 Photon [chloroplast] + 2 Plastoquinone-9 [chloroplast] + 0.00847227 prot_G00024 [chloroplast] + 0.00585607 prot_G00137 [chloroplast] + 0.00852701 prot_G00232 [chloroplast] + 0.0043989 prot_G00284 [chloroplast] + 0.00411388 prot_G00503 [chloroplast] + 0.00354605 prot_G00579 [chloroplast] + 0.00334461 prot_G00816 [chloroplast] + 0.00747528 prot_G01199 [chloroplast] + 0.0106338 prot_G01365 [chloroplast] + 0.0118793 prot_G01575 [chloroplast] + 0.0162694 prot_G01576 [chloroplast] + 0.0266649 prot_G01696 [chloroplast] + 0.0033811 prot_G01765 [chloroplast] + 0.0144323 prot_P56761 [chloroplast] + 0.00342562 prot_P56779 [chloroplast] + 0.00150243 prot_P56781 [chloroplast] + 0.0025454 prot_P56782 [chloroplast] + 0.00239724 prot_P56790 [chloroplast] + 0.00163125 prot_P60129 [chloroplast] + 0.00139477 prot_P61839 [chloroplast] + 0.00161446 prot_P62095 [chloroplast] + 0.00152104 prot_P62100 [chloroplast] + 0.00138054 prot_P62109 [chloroplast] + 0.00172321 prot_P62113 [chloroplast] => O2, oxygen [chloroplast] + 4 H+, proton [thylakoidLumen] + 2 Plastoquinol-9 [chloroplast]
   Genes: ATTanz_1_CG10110 and ATTanz_1_CG10590 and ATTanz_1_CG10730 and ATTanz_1_CG11360 and ATTanz_1_1G15490 and ATTanz_1_1G42390 and ATTanz_1_1G59910 and ATTanz_1_1G70640 and ATTanz_1_2G14190 and ATTanz_1_2G29960 and ATTanz_1_3G30260 and ATTanz_1_4G14150 and ATTanz_1_5G66040 and AtCg00070 and AtCg00080 and AtCg00220 and AtCg00270 and AtCg00300 and AtCg00550 and AtCg00560 and AtCg00570 and AtCg00580 and AtCg00690 and AtCg00700

1366. photosystem II, EC 1.10.3.9
   2 H2O, water [chloroplast] + 4 H+, proton [chloroplast] + 4 Photon [chloroplast] + 2 Plastoquinone-9 [chloroplast] + 0.00847227 prot_G00024 [chloroplast] + 0.00585607 prot_G00137 [chloroplast] + 0.00852701 prot_G00232 [chloroplast] + 0.0043989 prot_G00284 [chloroplast] + 0.00411388 prot_G00503 [chloroplast] + 0.00354605 prot_G00579 [chloroplast] + 0.00334461 prot_G00816 [chloroplast] + 0.00747528 prot_G01199 [chloroplast] + 0.0106338 prot_G01365 [chloroplast] + 0.0162694 prot_G01576 [chloroplast] + 0.0106965 prot_G01588 [chloroplast] + 0.0033811 prot_G01664 [chloroplast] + 0.014829 prot_G01779 [chloroplast] + 0.0144323 prot_P56761 [chloroplast] + 0.00342562 prot_P56779 [chloroplast] + 0.00150243 prot_P56781 [chloroplast] + 0.0025454 prot_P56782 [chloroplast] + 0.00239724 prot_P56790 [chloroplast] + 0.00163125 prot_P60129 [chloroplast] + 0.00139477 prot_P61839 [chloroplast] + 0.00161446 prot_P62095 [chloroplast] + 0.00152104 prot_P62100 [chloroplast] + 0.00138054 prot_P62109 [chloroplast] + 0.00172321 prot_P62113 [chloroplast] => O2, oxygen [chloroplast] + 4 H+, proton [thylakoidLumen] + 2 Plastoquinol-9 [chloroplast]
   Genes: ATTanz_1_CG10360 and ATTanz_1_CG10430 and ATTanz_1_CG10730 and ATTanz_1_CG11260 and ATTanz_1_1G15490 and ATTanz_1_1G42390 and ATTanz_1_1G59910 and ATTanz_1_1G70640 and ATTanz_1_2G14190 and ATTanz_1_2G29960 and ATTanz_1_3G30260 and ATTanz_1_4G14150 and ATTanz_1_5G66040 and AtCg00070 and AtCg00080 and AtCg00220 and AtCg00270 and AtCg00300 and AtCg00550 and AtCg00560 and AtCg00570 and AtCg00580 and AtCg00690 and AtCg00700

1367. photosystem II, EC 1.10.3.9
   2 H2O, water [chloroplast] + 4 H+, proton [chloroplast] + 4 Photon [chloroplast] + 2 Plastoquinone-9 [chloroplast] + 0.00847227 prot_G00024 [chloroplast] + 0.00585607 prot_G00137 [chloroplast] + 0.00852701 prot_G00232 [chloroplast] + 0.0043989 prot_G00284 [chloroplast] + 0.00411388 prot_G00503 [chloroplast] + 0.00354605 prot_G00579 [chloroplast] + 0.00334461 prot_G00816 [chloroplast] + 0.00747528 prot_G01199 [chloroplast] + 0.0106338 prot_G01365 [chloroplast] + 0.0162694 prot_G01576 [chloroplast] + 0.0118793 prot_G01589 [chloroplast] + 0.0266649 prot_G01696 [chloroplast] + 0.0033811 prot_G01740 [chloroplast] + 0.0144323 prot_P56761 [chloroplast] + 0.00342562 prot_P56779 [chloroplast] + 0.00150243 prot_P56781 [chloroplast] + 0.0025454 prot_P56782 [chloroplast] + 0.00239724 prot_P56790 [chloroplast] + 0.00163125 prot_P60129 [chloroplast] + 0.00139477 prot_P61839 [chloroplast] + 0.00161446 prot_P62095 [chloroplast] + 0.00152104 prot_P62100 [chloroplast] + 0.00138054 prot_P62109 [chloroplast] + 0.00172321 prot_P62113 [chloroplast] => O2, oxygen [chloroplast] + 4 H+, proton [thylakoidLumen] + 2 Plastoquinol-9 [chloroplast]
   Genes: ATTanz_1_CG10300 and ATTanz_1_CG10590 and ATTanz_1_CG10730 and ATTanz_1_CG11160 and ATTanz_1_1G15490 and ATTanz_1_1G42390 and ATTanz_1_1G59910 and ATTanz_1_1G70640 and ATTanz_1_2G14190 and ATTanz_1_2G29960 and ATTanz_1_3G30260 and ATTanz_1_4G14150 and ATTanz_1_5G66040 and AtCg00070 and AtCg00080 and AtCg00220 and AtCg00270 and AtCg00300 and AtCg00550 and AtCg00560 and AtCg00570 and AtCg00580 and AtCg00690 and AtCg00700

1368. photosystem II, EC 1.10.3.9
   2 H2O, water [chloroplast] + 4 H+, proton [chloroplast] + 4 Photon [chloroplast] + 2 Plastoquinone-9 [chloroplast] + 0.00847227 prot_G00024 [chloroplast] + 0.00585607 prot_G00137 [chloroplast] + 0.00852701 prot_G00232 [chloroplast] + 0.0043989 prot_G00284 [chloroplast] + 0.00411388 prot_G00503 [chloroplast] + 0.00354605 prot_G00579 [chloroplast] + 0.00334461 prot_G00816 [chloroplast] + 0.00721216 prot_G01079 [chloroplast] + 0.0106338 prot_G01365 [chloroplast] + 0.0118793 prot_G01589 [chloroplast] + 0.0033811 prot_G01684 [chloroplast] + 0.0170967 prot_G01731 [chloroplast] + 0.014829 prot_G01779 [chloroplast] + 0.0144323 prot_P56761 [chloroplast] + 0.00342562 prot_P56779 [chloroplast] + 0.00150243 prot_P56781 [chloroplast] + 0.0025454 prot_P56782 [chloroplast] + 0.00239724 prot_P56790 [chloroplast] + 0.00163125 prot_P60129 [chloroplast] + 0.00139477 prot_P61839 [chloroplast] + 0.00161446 prot_P62095 [chloroplast] + 0.00152104 prot_P62100 [chloroplast] + 0.00138054 prot_P62109 [chloroplast] + 0.00172321 prot_P62113 [chloroplast] => O2, oxygen [chloroplast] + 4 H+, proton [thylakoidLumen] + 2 Plastoquinol-9 [chloroplast]
   Genes: ATTanz_1_CG10300 and ATTanz_1_CG10430 and ATTanz_1_CG11450 and ATTanz_1_CG11570 and ATTanz_1_1G15490 and ATTanz_1_1G42390 and ATTanz_1_1G59910 and ATTanz_1_1G70640 and ATTanz_1_2G14190 and ATTanz_1_2G29960 and ATTanz_1_3G30260 and ATTanz_1_4G28350 and ATTanz_1_5G66040 and AtCg00070 and AtCg00080 and AtCg00220 and AtCg00270 and AtCg00300 and AtCg00550 and AtCg00560 and AtCg00570 and AtCg00580 and AtCg00690 and AtCg00700